AGORA2 Escherichia coli SEPT362: Fructose and mannose metabolism
Organism: Escherichia coli SEPT362
19 reactions and 19 genes.

1. D-Fructose 1-Phosphate D-Glyceraldehyde-3-Phosphate-Lyase, EC 4.1.2.13
   D-Fructose 1-phosphate <-> Dihydroxyacetone phosphate + D-Glyceraldehyde  (cytosol)
   Genes: A364_RS10480

2. L-fuculose 1-phosphate aldolase, EC 4.1.2.17
   L-Fuculose 1-phosphate <-> Dihydroxyacetone phosphate + (S)-lactaldehyde  (cytosol)
   Genes: A364_RS11130

3. Rhamnulose-1-phosphate aldolase, EC 4.1.2.19
   L-Rhamnulose 1-phosphate <-> Dihydroxyacetone phosphate + (S)-lactaldehyde  (cytosol)
   Genes: A364_RS05025

4. L-fucose isomerase, EC 5.3.1.25
   L-fucose <-> L-fuculose  (cytosol)
   Genes: A364_RS11120

5. L-fuculokinase, EC 2.7.1.51
   ATP + L-fuculose -> ADP + L-Fuculose 1-phosphate + H+  (cytosol)
   Genes: A364_RS11115

6. Hexokinase (D-Mannose:ATP), EC 2.7.1.1, 2.7.1.7
   ATP + D-Mannose -> ADP + H+ + D-Mannose 6-phosphate  (cytosol)

7. Mannose-6-Phosphate Isomerase, EC 5.3.1.8
   D-Mannose 6-phosphate <-> D-Fructose 6-phosphate  (cytosol)
   Genes: A364_RS14480 or A364_RS16710

8. mannitol-1-phosphate 5-dehydrogenase, EC 1.1.1.17
   D-Mannitol 1-phosphate + NAD+ <-> D-Fructose 6-phosphate + H+ + NADH  (cytosol)
   Genes: A364_RS06630

9. sorbitol-6-phosphate dehydrogenase, EC 1.1.1.140
   NAD+ + D-Sorbitol 6-phosphate <-> D-Fructose 6-phosphate + H+ + NADH  (cytosol)
   Genes: A364_RS04350 or A364_RS11625

10. Phosphomannomutase, EC 5.4.2.8
   D-Mannose 1-phosphate <-> D-Mannose 6-phosphate  (cytosol)
   Genes: A364_RS14485

11. Mannose-1-Phosphate Guanylyltransferase (GDP), EC 2.7.7.22
   GDP + H+ + D-Mannose 1-phosphate -> GDP-alpha-D-mannose(2-) + phosphate  (cytosol)
   Genes: A364_RS14480

12. GDP-D-Mannose Dehydratase, EC 4.2.1.47
   GDP-alpha-D-mannose(2-) -> GDP-4-dehydro-6-deoxy-alpha-D-mannose(2-) + H2O  (cytosol)
   Genes: A364_RS14460

13. GDP-L-Fucose Synthase, EC 1.1.1.271
   GDP-4-dehydro-6-deoxy-alpha-D-mannose(2-) + H+ + NADPH -> GDP-L-fucose(2-) + NADP+  (cytosol)
   Genes: A364_RS14465

14. Alpha-galactosidase (EC 3.2.1.22)
   H2O + mannotriose (beta-1,4) <-> D-Galactose + Melibiose  (cytosol)
   Genes: A364_RS03950 or A364_RS09310

15. L-rhamnose isomerase, EC 5.3.1.14
   L-Rhamnose <-> L-Rhamnulose  (cytosol)
   Genes: A364_RS05020

16. rhamnulokinase, EC 2.7.1.5
   ATP + L-Rhamnulose -> ADP + H+ + L-Rhamnulose 1-phosphate  (cytosol)
   Genes: A364_RS05015

17. L-sorbose 1-phosphate reductase, EC 1.1.1.-
   NADPH + L-Sorbose 1-phosphate <-> NADP+ + D-Sorbitol 6-phosphate  (cytosol)
   Genes: A364_RS04375

18. xylose isomerase, EC 5.3.1.5
   D-glucose <-> D-Fructose  (cytosol)
   Genes: A364_RS06805

19. Hexokinase (D-Fructose:ATP), EC 2.7.1.1, 2.7.1.4
   ATP + D-Fructose -> ADP + D-Fructose 6-phosphate + H+  (cytosol)